Peptide metabolism in Lactobacillus ruminis ATCC 25644
Subsystem of AGORA2 Lactobacillus ruminis ATCC 25644, a genome-scale metabolic model of Lactobacillus ruminis ATCC 25644, version 2.01. It holds 18 reactions and 2 genes.
Reactions are grouped by the subsystem they have in other AGORA2 strains.

1. Hydrolysis of L-alanyl-L-aspartate (ALAASP1c), EC 3.4.11.23
   L-alanyl-L-aspartate + H2O <-> L-alanine + L-aspartate  (cytoplasm)
   Genes: 525362.3.peg.1769 or 525362.3.peg.851

2. Hydrolysis of L-alanyl-L-glutamine (ALAGLN1c), EC 3.4.11.23
   L-alanyl-L-glutamine + H2O <-> L-alanine + L-glutamine  (cytoplasm)
   Genes: 525362.3.peg.1769 or 525362.3.peg.851

3. Hydrolysis of L-alanyl-L-glutamate (ALAGLU1c), EC 3.4.11.23
   L-alanyl-L-glutamate + H2O <-> L-alanine + L-glutamate  (cytoplasm)
   Genes: 525362.3.peg.1769 or 525362.3.peg.851

4. Hydrolysis of L-alanylglycine (ALAGLY1c), EC 3.4.11.23
   L-alanylglycine + H2O <-> L-alanine + Glycine  (cytoplasm)
   Genes: 525362.3.peg.1769 or 525362.3.peg.851

5. Hydrolysis of L-alanyl-L-histidine (ALAHIS1c), EC 3.4.11.23
   L-alanyl-L-histidine + H2O <-> L-alanine + L-histidine  (cytoplasm)
   Genes: 525362.3.peg.1769 or 525362.3.peg.851

6. Hydrolysis of L-alanyl-L-leucine (ALALEU1c), EC 3.4.11.23
   L-alanyl-L-leucine + H2O <-> L-alanine + L-leucine  (cytoplasm)
   Genes: 525362.3.peg.1769 or 525362.3.peg.851

7. Hydrolysis of L-alanyl-L-threonine (ALATHR1c), EC 3.4.11.23
   L-alanyl-L-threonine + H2O <-> L-alanine + L-threonine  (cytoplasm)
   Genes: 525362.3.peg.1769 or 525362.3.peg.851

8. Hydrolysis of L-methionyl-L-alanine (METALA1c), EC 3.4.11.23
   H2O + L-methionyl-L-alanine <-> L-alanine + L-methionine  (cytoplasm)
   Genes: 525362.3.peg.1769 or 525362.3.peg.851

9. Hydrolysis of Glycyl-L-methionine (GLYMET1c), EC 3.4.11.23
   Glycyl-L-methionine + H2O <-> Glycine + L-methionine  (cytoplasm)
   Genes: 525362.3.peg.1769 or 525362.3.peg.851

10. Hydrolysis of Glycyl-L-asparagine (GLYASN1c), EC 3.4.11.23
   Glycyl-L-asparagine + H2O <-> L-asparagine + Glycine  (cytoplasm)
   Genes: 525362.3.peg.1769 or 525362.3.peg.851

11. Hydrolysis of Glycyl-L-aspartate (GLYASP1c), EC 3.4.11.23
   Glycyl-L-aspartate + H2O <-> L-aspartate + Glycine  (cytoplasm)
   Genes: 525362.3.peg.1769 or 525362.3.peg.851

12. Hydrolysis of Glycyl-L-glutamine (GLYGLN1c), EC 3.4.11.23
   Glycyl-L-glutamine + H2O <-> L-glutamine + Glycine  (cytoplasm)
   Genes: 525362.3.peg.1769 or 525362.3.peg.851

13. Hydrolysis of Glycyl-L-glutamate (GLYGLU1c), EC 3.4.11.23
   Glycyl-L-glutamate + H2O <-> L-glutamate + Glycine  (cytoplasm)
   Genes: 525362.3.peg.1769 or 525362.3.peg.851

14. Hydrolysis of Glycylleucine (GLYLEUHYDROc), EC 3.4.11.2
   Glycylleucine + H2O <-> Glycine + L-leucine  (cytoplasm)
   Genes: 525362.3.peg.1769 or 525362.3.peg.851

15. Hydrolysis of Glycylphenylalanine (GLYPHEHYc), EC 3.4.11.2
   Glycylphenylalanine + H2O <-> Glycine + L-phenylalanine  (cytoplasm)
   Genes: 525362.3.peg.1769 or 525362.3.peg.851

16. Hydrolysis of Prolylglycine (GLYPROPRO1c), EC 3.4.13.18
   Glycylproline + H2O <-> Glycine + L-proline  (cytoplasm)
   Genes: 525362.3.peg.1769 or 525362.3.peg.851

17. Hydrolysis of Glycyl-L-tyrosine (GLYTYR1c), EC 3.4.11.23
   Glycyl-L-tyrosine + H2O <-> Glycine + L-tyrosine  (cytoplasm)
   Genes: 525362.3.peg.1769 or 525362.3.peg.851

18. Gly-Cys aminopeptidase (AMPTASEGC)
   Gly-Cys + H2O -> L-cysteine + Glycine  (cytoplasm)
   Genes: 525362.3.peg.1769 or 525362.3.peg.851

Genes: 525362.3.peg.1769, 525362.3.peg.851